De Novo Triacylglycerol Biosynthesis TG(8:0/i-18:0/i-22:0) (SMP0110350, PW111393)

Organism: Bos taurus
Category: Metabolite Pathway / Metabolic
Propagated by homology from SMP0037718

Reactions and transport
1. NADH + Dihydroxyacetone phosphate + Hydrogen Ion => NAD + Glycerol 3-phosphate; catalyst: Glycerol-3-phosphate dehydrogenase [NAD(+)], cytoplasmic (GPD1)
2. Octanoyl-CoA + Glycerol 3-phosphate => Coenzyme A + LPA(8:0/0:0); catalyst: Dihydroxyacetone phosphate acyltransferase (GNPAT)
3. Transport: LPA(8:0/0:0) [Mitochondrial Outer Membrane] => LPA(8:0/0:0) [Endoplasmic Reticulum Membrane]
4. LPA(8:0/0:0) + Isooctadecanoyl-CoA => Coenzyme A + PA(8:0/i-18:0); catalyst: 1-acyl-sn-glycerol-3-phosphate acyltransferase alpha (AGPAT1)
5. Water + PA(8:0/i-18:0) => DG(8:0/i-18:0/0:0) + Phosphate; catalyst: Lipin 1 (LPIN1)
6. DG(8:0/i-18:0/0:0) + Isodocosanoyl-CoA => Coenzyme A + TG(8:0/i-18:0/i-22:0); catalyst: Diacylglycerol O-acyltransferase 1 (DGAT1)

Linked pathways
Glycolysis via Dihydroxyacetone phosphate

Proteins
Glycerol-3-phosphate dehydrogenase [NAD(+)], cytoplasmic (GPD1, Q5EA88); Dihydroxyacetone phosphate acyltransferase (GNPAT, A4IF87); Lipin 1 (LPIN1, E1BPE8); Diacylglycerol O-acyltransferase 1 (DGAT1, Q8MK44); 1-acyl-sn-glycerol-3-phosphate acyltransferase alpha (AGPAT1, Q95JH2)

Metabolites
Coenzyme A; DG(8:0/i-18:0/0:0); Dihydroxyacetone phosphate; Glycerol 3-phosphate; Hydrogen Ion; Isodocosanoyl-CoA; Isooctadecanoyl-CoA; LPA(8:0/0:0); NAD; NADH; Octanoyl-CoA; PA(8:0/i-18:0); Phosphate; TG(8:0/i-18:0/i-22:0); Water

Summary
A triglyceride (TG, triacylglycerol, TAG, or triacylglyceride) is an ester derived from glycerol and three fatty acids. Triglycerides are the main constituents of body fat in humans and other animals, as well as vegetable fat. They are also present in the blood to enable the bidirectional transference of adipose fat and blood glucose from the liver, and are a major component of human skin oils (Wikipedia). De novo biosynthesis of triglycerides is also known as the phosphatidic acid pathway, and it is mainly associated with the liver and adipose tissue. All membrane-localized enzymes are coloured dark green in the image. First, dihydroxyacetone phosphate (or glycerone phosphate) from glycolysis is used by the cytosolic enzyme glycerol-3-phosphate dehydrogenase [NAD(+)] to synthesize sn-glycerol 3-phosphate. Second, the mitochondrial outer membrane enzyme glycerol-3-phosphate acyltransferase esterifies an acyl-group to the sn-1 position of sn-glycerol 3-phosphate to form 1-acyl-sn-glycerol 3-phosphate (lysophosphatidic acid or LPA). The next three steps are localized to the endoplasmic reticulum membrane. The enzyme 1-acyl-sn-glycerol-3-phosphate acyltransferase converts LPA into phosphatidic acid (1,2-diacyl-sn-glycerol 3-phosphate) by esterifying an acyl-group to the sn-2 position of the glycerol backbone. Next, magnesium-dependent phosphatidate phosphatase catalyzes the conversion of phosphatidic acid into diacylglycerol. Last, the enzyme diacylglycerol O-acyltransferase synthesizes triacylglycerol from diacylglycerol and a fatty acyl-CoA.

References
PMID 8944226, PMID 16305752, PMID 11860120, PMID 19393038, PMID 11827942, PMID 12077321